One subsystem of AGORA2 Escherichia coli MS 45 1, a genome-scale metabolic model of Escherichia coli MS 45 1, version 2.01: 30 reactions and 45 genes.

reaction | equation | compartment | EC | gene rule | PMID
homoserine O-succinyltransferase | L-homoserine + Succinyl-CoA → CoA + O-Succinyl-L-homoserine | cytosol | 2.3.1.46 | 749528.3.4375.peg | -
O-succinylhomoserine lyase reversible | L-cysteine + O-Succinyl-L-homoserine ⇌ L-cystathionine + H+ + Succinate | cytosol | 4.2.99.9 | WP_000197205.1 or HMPREF9531_RS17980 | -
cystathionine b-lyase | L-cystathionine + H2O → L-homocysteine + Ammonium + Pyruvate | cytosol | 4.4.1.8 | 749528.3.525_18.peg | -
Adenosylhomocysteinase | S-Adenosyl-L-homocysteine + H2O ⇌ Adenosine + L-homocysteine | cytosol | 3.3.1.1 | WP_001007140.1 or HMPREF9531_RS08525 or WP_000891621.1 | -
Cystathionine Beta-Synthase | L-homocysteine + L-serine → L-cystathionine + H2O | cytosol | 4.2.1.22 | 749528.3.2302_5.peg or 749528.3.2317_7.peg | -
Methionine Synthase | 5-Methyltetrahydrofolate + L-homocysteine → H+ + L-methionine + 5,6,7,8-Tetrahydrofolate | cytosol | 2.1.1.13 | 749528.3.4383.peg | -
Methionine Adenosyltransferase | ATP + H2O + L-methionine → S-Adenosyl-L-methionine + phosphate + Diphosphate | cytosol | 2.5.1.6 | HMPREF9531_RS25910 or HMPREF9531_RS14405 | -
Methyltransferase | 5 Methyltetrahydropteroyltri L glutamate + S-Adenosyl-L-homocysteine + H+ ⇌ S-Adenosyl-L-methionine + Tetrahydropteroyltri L glutamate | cytosol | 2.1.1.- | HMPREF9531_RS08450 or WP_000153937.1 | -
S-adenosyl-L-methionine:(S)-coclaurine-N-methyltransferase | S-Adenosyl-L-methionine + (S)-Coclaurine ⇌ S-Adenosyl-L-homocysteine + H+ + (S)-N-Methylcoclaurine | cytosol | - | HMPREF9531_RS05385 or WP_001286540.1 | -
S-adenosylhomocysteine nucleosidase reversible | S-Adenosyl-L-homocysteine + H2O ⇌ Adenine + S-Ribosyl-L-homocysteine | cytosol | 3.2.2.9 | HMPREF9531_RS01895 and HMPREF9531_RS01895 | -
S-ribosylhomocysteine cleavage enzyme | S-Ribosyl-L-homocysteine → 4,5-dihydroxy-2,3-pentanedione + L-homocysteine | cytosol | 4.4.1.21 | HMPREF9531_RS08065 or WP_001130208.1 | -
5 methyltetrahydropteroyltriglutamate homocysteine S methyltransferase | 5 Methyltetrahydropteroyltri L glutamate + L-homocysteine → L-methionine + Tetrahydropteroyltri L glutamate | cytosol | 2.1.1.14 | 749528.3.3216_18.peg | -
methionine g lyase | H2O + L-methionine → 2-Oxobutanoate + Methanethiol + Ammonium | cytosol | 4.4.1.11 | HMPREF9531_RS01510 | -
O-succinylhomoserine lyase (elimination), reversible | H2O + O-Succinyl-L-homoserine ⇌ 2-Oxobutanoate + H+ + Ammonium + Succinate | cytosol | 4.2.99.9 | WP_000197205.1 or HMPREF9531_RS17980 | -
L-methionine methanethiol-lyase | L-methionine ⇌ 2-Aminobut-2-enoate + Methanethiol | cytosol | - | HMPREF9531_RS01510 | -
L-methionine-S-oxide reductase, reversible | L-Methionine Sulfoxide + Reduced thioredoxin ⇌ H2O + L-methionine + Oxidized thioredoxin | cytosol | 1.8.4.13, 1.8.4.14 | HMPREF9531_RS07425 | -
cysteine synthase (Thiosulfate) | O-Acetyl-L-serine + Reduced thioredoxin + thiosulfate(2-) ⇌ Acetate + L-cysteine + H+ + Sulfite + Oxidized thioredoxin | cytosol | 2.5.1.47 | HMPREF9531_RS12570 | -
Cysteine Desulfhydrase | L-cysteine + H2O → Hydrogen sulfide + Ammonium + Pyruvate | cytosol | 4.4.1.1 | WP_001537474.1 or HMPREF9531_RS20605 | -
cysteine synthase | O-Acetyl-L-serine + Hydrogen sulfide → Acetate + L-cysteine + H+ | cytosol | 2.5.1.47 | 749528.3.2302_5.peg or 749528.3.2317_7.peg | -
Cysteine Transaminase | 2-Oxoglutarate + L-cysteine ⇌ L-glutamate + 3-mercaptopyruvate | cytosol | 2.6.1.1, 2.6.1.3 | WP_000612049.1 | -
2-keto-4-methylthiobutyrate transamination | 2-keto-4-methylthiobutyrate + L-glutamate → 2-Oxoglutarate + L-methionine | cytosol | 2.6.1.5, 2.6.1.57 | HMPREF9531_RS04765 | -
3-Mercaptopyruvate:Cyanide Sulfurtransferase | 3-mercaptopyruvate + Sulfite → Pyruvate + thiosulfate(2-) | cytosol | 2.8.1.2 | WP_000951218.1 or HMPREF9531_RS02560 | -
3-sulfolactate bisulfite-lyase | 3-Sulfolactate ⇌ H+ + Pyruvate + Sulfite | cytosol | - | WP_001237802.1 or HMPREF9531_RS00210 | -
3-Mercaptolactate:NAD+ Oxidoreductase | 3-Mercaptolactate + NAD+ ⇌ H+ + 3-mercaptopyruvate + NADH | cytosol | 1.1.1.27 | HMPREF9531_RS16285 or HMPREF9531_RS09430 | -
3-Mercaptopyruvate Sulfurtransferase | hydrogen cyanide + 3-mercaptopyruvate → H+ + Pyruvate + thiocyanate | cytosol | 2.8.1.2 | WP_000951218.1 or HMPREF9531_RS02560 | -
O-Acetyl-L-homoserine succinate-lyase (adding cysteine) | O-Acetyl-L-homoserine + L-cysteine → Acetate + L-cystathionine + H+ | cytosol | 2.5.1.48 | 749528.3.1095.peg | -
S-adenosyl-L-methionine:S-adenosyl-L-methionine 3-amino-3-carboxypropyltransferase | 3 S-Adenosyl-L-methionine ⇌ 3 5-Methylthioadenosine + 4 H+ + Nicotianamine | cytosol | - | HMPREF9531_RS12570 | -
RE3009C | Phosphoadenosine phosphosulfate + Reduced thioredoxin → 2 H+ + adenosine 3,5-bismonophosphate(4-) + Sulfite + Oxidized thioredoxin | cytosol | - | (HMPREF9531_RS17110 and unknown gene) or (WP_000213028.1 or WP_000534660.1 or WP_000526507.1) | -
Serine acetyltransferase (EC 2.3.1.30) | Acetyl-CoA + L-serine → O-Acetyl-L-serine + CoA | cytosol | 2.3.1.30 | 749528.3.1516_4.peg or 749528.3.2986_1.peg | -
L-Serine Ammonia-Lyase Ec:4.3.1.17 | L-serine → Ammonium + Pyruvate | cytosol | 4.3.1.17 | WP_000624295.1 or WP_000622139.1 or ((HMPREF9531_RS21190 or HMPREF9531_RS00980 or HMPREF9531_RS14990) and (HMPREF9531_RS14990 or HMPREF9531_RS00980 or HMPREF9531_RS21190)) | -

Genes: HMPREF9531_RS08450, WP_000153937.1, WP_001007140.1, HMPREF9531_RS08525, WP_000891621.1, HMPREF9531_RS01895, HMPREF9531_RS05385, WP_001286540.1, HMPREF9531_RS12570, WP_001537474.1, HMPREF9531_RS20605, 749528.3.2302_5.peg, 749528.3.2317_7.peg, WP_000612049.1, 749528.3.525_18.peg, WP_000951218.1, HMPREF9531_RS02560, 749528.3.4375.peg, HMPREF9531_RS16285, HMPREF9531_RS09430, HMPREF9531_RS25910, HMPREF9531_RS14405, 749528.3.1095.peg, HMPREF9531_RS01510, 749528.3.4383.peg, HMPREF9531_RS07425, 749528.3.3216_18.peg, HMPREF9531_RS17110, WP_000213028.1, WP_000534660.1, WP_000526507.1, HMPREF9531_RS08065, WP_001130208.1, 749528.3.1516_4.peg, 749528.3.2986_1.peg, WP_000197205.1, HMPREF9531_RS17980, WP_001237802.1, HMPREF9531_RS00210, HMPREF9531_RS04765, WP_000624295.1, WP_000622139.1, HMPREF9531_RS21190, HMPREF9531_RS00980, HMPREF9531_RS14990

Subsystem: Methionine and cysteine metabolism